# Methane metabolism - Staphylococcus aureus subsp. aureus NCTC8325
KEGG pathway sao00680
Organism: Staphylococcus aureus subsp. aureus NCTC8325 (Prokaryotes > Bacteria > Bacilli > Staphylococcus)
Genes are placed on KEGG's reference pathway by orthology. The organism may not use every step.
Class: Metabolism > Energy metabolism

Methane is metabolized principally by methanotrophs and methanogens in the global carbon cycle. Methanotrophs consume methane as the only source of carbon, while methanogens produce methane as a metabolic byproduct. Methylotrophs, which are microorganisms that can obtain energy for growth by oxidizing one-carbon compounds, such as methanol and methane, are situated between methanotrophs and methanogens. Methanogens can obtain energy for growth by converting a limited number of substrates to methane under anaerobic conditions. Three types of methanogenic pathways are known: CO2 to methane, methanol to methane, and acetate to methane. Methanogens use 2-mercaptoethanesulfonate (CoM; coenzyme M) as the terminal methyl carrier in methanogenesis and have four enzymes for CoM biosynthesis. Coenzyme B-Coenzyme M heterodisulfide reductase (Hdr), requiring for the final reaction steps of methanogenic pathway, is divided into two types: cytoplasmic HdrABC in most methanogens and membrane-bound HdrED in Methanosarcina species. In methanotrophs and methyltrophs methane is oxidized to form formaldehyde, which is at the diverging point for further oxidation to CO2 for energy source and assimilation for biosynthesis. There are three pathways that convert formaldehyde to C2 or C3 compounds: serine pathway, ribulose monophosphate pathway, and xylulose monophosphate pathway. The first two pathways are found in prokaryotes and the third is found in yeast. As a special case of methylotrophs, various amines can be used as carbon sources in trimethylamine metabolism.

Formaldehyde assimilation, ribulose monophosphate pathway (module M00345, complete in this genome):
1) D-Ribulose 5-phosphate + Formaldehyde <=> D-arabino-Hex-3-ulose 6-phosphate (R05338, EC 4.1.2.43). Catalysed by 3-hexulose-6-phosphate synthase: SAOUHSC_00553.
2) D-arabino-Hex-3-ulose 6-phosphate <=> D-Fructose 6-phosphate (R05339, EC 5.3.1.27). Catalysed by 6-phospho-3-hexuloisomerase: SAOUHSC_00554.
3) D-Fructose 6-phosphate => D-Fructose 1,6-bisphosphate. ATP + D-Fructose 6-phosphate <=> ADP + D-Fructose 1,6-bisphosphate (R00756, EC 2.7.1.11). Catalysed by 6-phosphofructokinase 1: SAOUHSC_01807.
4) D-Fructose 1,6-bisphosphate <=> D-Glyceraldehyde 3-phosphate. D-Fructose 1,6-bisphosphate <=> Glycerone phosphate + D-Glyceraldehyde 3-phosphate (R01068, EC 4.1.2.13). Catalysed by fructose-bisphosphate aldolase, class I: SAOUHSC_02926; fructose-bisphosphate aldolase, class II: SAOUHSC_02366.

Further reactions:
- Glycine => L-Serine. 5,10-Methylenetetrahydrofolate + Glycine + H2O <=> Tetrahydrofolate + L-Serine (R00945, EC 2.1.2.1). Catalysed by glycine hydroxymethyltransferase: glyA (SAOUHSC_02354).
- 2-Phospho-D-glycerate <=> Phosphoenolpyruvate. 2-Phospho-D-glycerate <=> Phosphoenolpyruvate + H2O (R00658, EC 4.2.1.11). Catalysed by enolase 1/2/3: eno (SAOUHSC_00799).
- Acetate <=> Acetyl phosphate. ATP + Acetate <=> ADP + Acetyl phosphate (R00315, EC 2.7.2.1). Catalysed by acetate kinase: SAOUHSC_01820.
- Acetyl phosphate <=> Acetyl-CoA. Acetyl-CoA + Orthophosphate <=> CoA + Acetyl phosphate (R00230, EC 2.3.1.8). Catalysed by phosphate acetyltransferase: eutD (SAOUHSC_00574).
- Acetate <=> Acetyl-CoA. ATP + Acetate + CoA <=> AMP + Diphosphate + Acetyl-CoA (R00235, EC 6.2.1.1). Catalysed by acetyl-CoA synthetase: SAOUHSC_01846, SAOUHSC_02929.
- D-Fructose 1,6-bisphosphate => D-Fructose 6-phosphate. D-Fructose 1,6-bisphosphate + H2O <=> D-Fructose 6-phosphate + Orthophosphate (R00762, EC 3.1.3.11). Catalysed by fructose-1,6-bisphosphatase III: SAOUHSC_02822.
- 3-Phospho-D-glycerate => 3-Phosphonooxypyruvate. 3-Phospho-D-glycerate + NAD+ <=> 3-Phosphonooxypyruvate + NADH + H+ (R01513, EC 1.1.1.95). Catalysed by D-3-phosphoglycerate dehydrogenase / 2-oxoglutarate reductase: SAOUHSC_01833.
- L-Serine => 5,10-Methylenetetrahydromethanopterin. L-Serine + 5,6,7,8-Tetrahydromethanopterin <=> 5,10-Methylenetetrahydromethanopterin + Glycine + H2O (R09099, EC 2.1.2.1). Catalysed by glycine hydroxymethyltransferase: glyA.
- 2-Phospho-D-glycerate <=> 3-Phospho-D-glycerate (R01518, EC 5.4.2.11, 5.4.2.12). Catalysed by 2,3-bisphosphoglycerate-dependent phosphoglycerate mutase: SAOUHSC_00359, gpmA (SAOUHSC_02703); 2,3-bisphosphoglycerate-independent phosphoglycerate mutase: SAOUHSC_00798.
- Formate => CO2. Formate + NAD+ <=> H+ + CO2 + NADH (R00519, EC 1.17.1.9). Catalysed by formate dehydrogenase: SAOUHSC_00142; formate dehydrogenase major subunit: SAOUHSC_02582.

Modules complete in this genome:
- Formaldehyde assimilation, ribulose monophosphate pathway (M00345)
